One subsystem of Path2Models BMID000000141710, a genome-scale metabolic model of Burkholderia phymatum (strain DSM 17167 / STM815): 6 reactions and 6 genes.
The model assigns no subsystems; reactions are grouped by the KEGG pathway of their KEGG reaction, so a group may be only a fragment of its pathway. Arrows are two-way because the pipeline did not curate directions.

- 2 Farnesyl diphosphate <-> diphosphate(3-) + presqualene diphosphate in the intracellular. farnesyl-diphosphate:farnesyl-diphosphate farnesyltransferase (EC 2.5.1.-, 2.5.1.103, 2.5.1.21, 2.5.1.96), encoded by Bphy_5450 or MetaCyc_GI4Z_4213_MONOMER or MetaCyc_GI4Z_5528_MONOMER or MetaCyc_GI4Z_1029_MONOMER.
- H(+) + presqualene diphosphate + NADPH <-> diphosphate(3-) + squalene + NADP(+) in the intracellular. presqualene-diphosphate diphosphate-lyase (reducing, squalene-forming) (EC 1.3.1.-, 1.3.1.96, 2.5.1.21), encoded by Bphy_5450 or MetaCyc_GI4Z_4213_MONOMER or MetaCyc_GI4Z_5528_MONOMER or MetaCyc_GI4Z_1029_MONOMER.
- H(+) + (2E,6E)-farnesal + NADPH <-> (2E,6E)-farnesol + NADP(+) in the intracellular. 2-trans,6-trans-farnesol:NADP+ 1-oxidoreductase (EC 1.1.1.216), no gene assigned.
- H(+) + squalene + dioxygen + NADPH <-> (S)-2,3-epoxysqualene + H2O + NADP(+) in the intracellular. squalene,NADPH:oxygen oxidoreductase (2,3-epoxidizing) (EC 1.14.13.132, 1.14.99.7), no gene assigned.
- squalene <-> hop-22(29)-ene in the intracellular. squalene mutase (cyclizing) (EC 5.4.99.17), encoded by Bphy_4137 or MetaCyc_GI4Z_4211_MONOMER.
- H2O + squalene <-> hopan-22-ol in the intracellular. squalene mutase (cyclizing) (EC 4.2.1.129, 5.4.99.17), encoded by Bphy_4137.

Subsystem: Sesquiterpenoid and triterpenoid biosynthesis